One subsystem of Path2Models BMID000000140593, a genome-scale metabolic model of Pusillimonas sp. (strain T7-7): 13 reactions and 16 genes.
The model assigns no subsystems; reactions are grouped by the KEGG pathway of their KEGG reaction, so a group may be only a fragment of its pathway. Arrows are two-way because the pipeline did not curate directions.

reaction | equation | compartment | EC | gene rule | PMID
Biotinyl-5'-AMP:apo-[carboxylase] ligase (AMP-forming) | H(+) + AMP + Holo-[carboxylase] <=> biotinyl-5'-AMP + Apo-[carboxylase] | intracellular | 6.3.4.10, 6.3.4.11, 6.3.4.15, 6.3.4.9 | PT7_3255 | -
biotin:CoA ligase (AMP-forming) | H(+) + ATP + biotin <=> diphosphate(3-) + biotinyl-5'-AMP | intracellular | 6.2.1.11, 6.3.4.10, 6.3.4.11, 6.3.4.15, 6.3.4.9 | PT7_3255 | -
R04869 | 2 H2O + Holo-[carboxylase] <=> Biocytin + 2 a peptide | intracellular | 3.4.-.- | PT7_0633 | -
3-hydroxyglutaryl-[acp]-methyl-ester:NADP+ oxidoreductase | H(+) + NADPH + 3-Ketoglutaryl-[acp] methyl ester <=> NADP(+) + 3-Hydroxyglutaryl-[acp] methyl ester | intracellular | 1.1.1.100 | PT7_0641 or PT7_1591 or PT7_1693 or PT7_2679 or PT7_2687 or PT7_2700 or PT7_2799 or PT7_2810 or PT7_3206 | -
3-hydroxyglutaryl-[acp]-methyl-ester hydro-lyase | H2O + Enoylglutaryl-[acp] methyl ester <=> 3-Hydroxyglutaryl-[acp] methyl ester | intracellular | 4.2.1.59 | PT7_1037 | -
glutaryl-[acp]-methyl-ester:NADP+ oxidoreductase | H(+) + NADPH + Enoylglutaryl-[acp] methyl ester <=> NADP(+) + Glutaryl-[acp] methyl ester | intracellular | 1.3.1.10 | PT7_3572 | -
glutaryl-[acp]-methyl-ester:malonyl-[acyl-carrier protein] C-acyltransferase (decarboxylating) | CO(2) + holo-[acyl-carrier protein] + 3-Ketopimeloyl-[acp] methyl ester <=> carboxyacetyl-[acyl-carrier protein] + Glutaryl-[acp] methyl ester | intracellular | 2.3.1.179, 2.3.1.41 | PT7_1691 | -
S-adenosyl-L-methionine:malonyl-CoA O-methyltransferase | H(+) + S-adenosyl-L-homocysteine + Malonyl-[acp] methyl ester <=> S-adenosyl-L-methionine + carboxyacetyl-[acyl-carrier protein] | intracellular | 2.1.1.197 | PT7_2558 | -
dethiobiotin:sulfur sulfurtransferase | 2 H(+) + dethiobiotin(1-) + 2 S-adenosyl-L-methionine + 2 e(-) + a sulfur acceptor <=> biotin + 2 5'-deoxyadenosine + 2 L-methionine zwitterion | intracellular | 2.8.1.6 | PT7_2087 | -
malonyl-[acyl-carrier protein]-methyl-ester:malonyl-[acyl-carrier protein] C-acyltransferase | CO(2) + holo-[acyl-carrier protein] + 3-Ketoglutaryl-[acp] methyl ester <=> carboxyacetyl-[acyl-carrier protein] + Malonyl-[acp] methyl ester | intracellular | 2.3.1.179, 2.3.1.41 | PT7_1691 | -
3-hydroxypimeloyl-[acp]-methyl-ester:NADP+ oxidoreductase | H(+) + NADPH + 3-Ketopimeloyl-[acp] methyl ester <=> NADP(+) + 3-Hydroxypimeloyl-[acp] methyl ester | intracellular | 1.1.1.100 | PT7_0641 or PT7_1591 or PT7_1693 or PT7_2679 or PT7_2687 or PT7_2700 or PT7_2799 or PT7_2810 or PT7_3206 | -
3-hydroxypimeloyl-[acp]-methyl-ester hydro-lyase | H2O + Enoylpimeloyl-[acp] methyl ester <=> 3-Hydroxypimeloyl-[acp] methyl ester | intracellular | 4.2.1.59 | PT7_1037 | -
pimelyl-[acyl-carrier protein]-methyl-ester:NADP+ oxidoreductase | H(+) + NADPH + Enoylpimeloyl-[acp] methyl ester <=> Pimelyl-[acyl-carrier protein] methyl ester + NADP(+) | intracellular | 1.3.1.10 | PT7_3572 | -

Genes: PT7_3255, PT7_2087, PT7_0633, PT7_2558, PT7_0641, PT7_1591, PT7_1693, PT7_2679, PT7_2687, PT7_2700, PT7_2799, PT7_2810, PT7_3206, PT7_1037, PT7_3572, PT7_1691

Subsystem: Biotin metabolism